Pathway: Biosynthesis of various antibiotics - Bacillus cereus AH820
KEGG pathway bcu00998
Organism: Bacillus cereus AH820 (Prokaryotes > Bacteria > Bacilli > Bacillus)
Derived from the reference map by orthology, which does not show that the pathway is active here.
Class: Metabolism > Biosynthesis of other secondary metabolites

Kanosamine biosynthesis, glucose-6P => kanosamine (module M00877, complete in this genome)
1. D-Glucose 6-phosphate => 3-Dehydro-D-glucose 6-phosphate. D-Glucose 6-phosphate + NAD+ <=> 3-Dehydro-D-glucose 6-phosphate + NADH + H+ (R10519, EC 1.1.1.361). Catalysed by glucose-6-phosphate 3-dehydrogenase: BCAH820_3271.
2. 3-Dehydro-D-glucose 6-phosphate => Kanosamine 6-phosphate. Kanosamine 6-phosphate + 2-Oxoglutarate <=> 3-Dehydro-D-glucose 6-phosphate + L-Glutamate (R10698, EC 2.6.1.104). Catalysed by 3-dehydro-glucose-6-phosphate---glutamate transaminase: BCAH820_3273.
3. Kanosamine 6-phosphate => Kanosamine. Kanosamine 6-phosphate + H2O <=> Kanosamine + Orthophosphate (R10547, EC 3.1.3.92). Catalysed by kanosamine-6-phosphate phosphatase: BCAH820_3272.

Further reactions
  Anthraniloyl-CoA => 2-Methylquinolin-4-ol. Anthraniloyl-CoA + 2 Malonyl-CoA <=> 2-Methylquinolin-4-ol + 3 CO2 + 3 CoA (R12049, EC 2.3.1.-). Catalysed by acyl carrier protein: acpP (BCAH820_3864).

Modules complete in this genome
  Kanosamine biosynthesis, glucose-6P => kanosamine (M00877)
